Cell wall biosynthesis in Bacillus thuringiensis Bt407
Subsystem of AGORA2 Bacillus thuringiensis Bt407, a genome-scale metabolic model of Bacillus thuringiensis Bt407, version 2.01. It holds 75 reactions and 38 genes.

- N-Acetyl-beta-D-mannosaminyl-1,4-N-acetyl-D- glucosaminyldiphosphoundecaprenol + 45 CDPglycerol <=> 45 CMP + 45 H+ + Prenol-45n teichoic acid in the cytosol. CDP-glycerol polyglycerophosphate glycerophosphotransferase, no gene assigned. MetaNetX MNXR28650.
- 45 D-alanine + 45 ATP + Prenol-45n teichoic acid => 45 AMP + 45 H2O + 45 Diphosphate + Prenol-45n teichoic acid-alanine substituted in the cytosol. D-alanine-polyphosphoribitol ligase, encoded by (BTB_RS14550 or BTB_RS06965) and BTB_RS06975 and BTB_RS06980 and BTB_RS06970. MetaNetX MNXR28649.
- Peptidoglycan polymer (n-1 subunits) + Prenol-45n teichoic acid-alanine substituted <=> glycerol teichoic acid (n=45), linked, D-ala substituted + Undecaprenyl phosphate in the cytosol. Teichoic acid D-alanine substituted export, no gene assigned. MetaNetX MNXR28654.
- UDP-N-acetyl-alpha-D-glucosamine(2-) + Undecaprenyl phosphate => UMP + Undecaprenyl diphospho N-acetyl-glucosamine in the cytosol. UDP-N-acetylglucosamine:undecaprenylphosphate N-acetylglucosamine -1-phosphate transferase (EC 2.7.8.33), encoded by BTB_RS26505. MetaNetX MNXR81467.
- H2O + 30 UDP-N-acetyl-D-galactosamine(2-) + 30 UDPglucose <=> minor teichoic acid (acetylgalactosamine glucose phosphate, n=30) + 30 UDP + 30 UMP in the cytosol. Minor teichoic acid synthesis (n=30), no gene assigned. MetaNetX MNXR84311.
- 45 UDP-N-acetyl-D-galactosamine(2-) + 45 UDP-D-glucuronate <=> 45 H+ + teichuronic acid (GlcA + GalNac, 45 repeating unit) + 45 UDP + 45 UMP in the cytosol. teichuronic acid n=45 unlinked GalNAc-GlcA repeated, encoded by unknown genes and BTB_RS08040 and unknown genes and BTB_RS08035. MetaNetX MNXR67395.
- UDP-N-acetylmuramoyl-L-alanyl-gamma-D-glutamyl-L-lysyl-D-alanyl-D-alanine + Undecaprenyl phosphate => Undecaprenyl-diphospho-N-acetylmuramoyl-L-alanyl-gamma-D-glutamyl-L-lysyl-D-alanyl-D-alanine + UMP in the cytosol. phospho-N-acetylmuramoyl-pentapeptide-transferase (gamma-glutamate) (EC 2.7.8.13), encoded by BTB_RS19845. MetaNetX MNXR55822.
- Undecaprenyl-diphospho-N-acetylmuramoyl-L-alanyl-gamma-D-glutamyl-L-lysyl-D-alanyl-D-alanine + UDP-N-acetyl-alpha-D-glucosamine(2-) => H+ + Undecaprenyl-diphospho-N-acetylmuramoyl-(N-acetylglucosamine)-L-alanyl-gamma-D-glutamyl-L-lysyl-D-alanyl-D-alanine + UDP in the cytosol. UDP-N-acetylglucosamine-N-acetylmuramyl-(pentapeptide)pyrophosphoryl-undecaprenol N-acetylglucosamine transferase (EC 2.4.1.227), encoded by BTB_RS19830 or BTB_RS18760 or BTB_RS21610. MetaNetX MNXR55984.
- ATP + Ammonium + Undecaprenyl-diphospho-N-acetylmuramoyl-(N-acetylglucosamine)-L-alanyl-gamma-D-glutamyl-L-lysyl-D-alanyl-D-alanine => ADP + H+ + phosphate + Undecaprenyl-diphospho-N-acetylmuramoyl-(N-acetylglucosamine)-L-alanyl-D-isoglutaminyl-L-lysyl-D-alanyl-D-alanine in the cytosol. glutamine synthetase (uaaGgla) (EC 6.3.1.2), encoded by BTB_RS18515. MetaNetX MNXR83020.
- Undecaprenyl phosphate + UDP-N-acetylmuramoyl-L-alanyl-D-glutamyl-meso-2,6-diaminopimeloyl-D-alanyl-D-alanine => Undecaprenyl-diphospho-N-acetylmuramoyl-L-alanyl-D-glutamyl-meso-2,6-diaminopimeloyl-D-alanyl-D-alanine + UMP in the cytosol. phospho-N-acetylmuramoyl-pentapeptide-transferase (meso-2,6-diaminopimelate) (EC 2.7.8.13), encoded by BTB_RS19845. MetaNetX MNXR4101.
- UDP-N-acetyl-alpha-D-glucosamine(2-) + Undecaprenyl-diphospho-N-acetylmuramoyl-L-alanyl-D-glutamyl-meso-2,6-diaminopimeloyl-D-alanyl-D-alanine => H+ + Undecaprenyl-diphospho-N-acetylmuramoyl-(N-acetylglucosamine)-L-ala-D-glu-meso-2,6-diaminopimeloyl-D-ala-D-ala + UDP in the cytosol. UDP-N-acetylglucosamine-N-acetylmuramyl-(pentapeptide)pyrophosphoryl-undecaprenol N-acetylglucosamine transferase (EC 2.4.1.227), encoded by BTB_RS21610 or BTB_RS19830 or BTB_RS18760. MetaNetX MNXR55985.
- ATP + Ammonium + Undecaprenyl-diphospho-N-acetylmuramoyl-(N-acetylglucosamine)-L-ala-D-glu-meso-2,6-diaminopimeloyl-D-ala-D-ala => ADP + H+ + phosphate + Undecaprenyl-diphospho-N-acetylmuramoyl-(N-acetylglucosamine)-L-alanyl-D-glutaminyl-meso-2,6-diaminopimeloyl-D-alanyl-D-alanine in the cytosol. glutamine synthetase (uaagmda) (EC 6.3.1.2), encoded by BTB_RS18515. MetaNetX MNXR83021.
- Peptidoglycan polymer (n-1 subunits) + H+ + Undecaprenyl-diphospho-N-acetylmuramoyl-(N-acetylglucosamine)-L-ala-D-glu-meso-2,6-diaminopimeloyl-D-ala-D-ala => Peptidoglycan polymer (n subunits) + CO2 + Undecaprenyl diphosphate in the cytosol. Peptidoglycan subunit synthesis, encoded by BTB_RS30515 or BTB_RS27425 or BTB_RS07850 or BTB_RS07385 or BTB_RS11625 or BTB_RS05610. MetaNetX MNXR67415.
- H2O + Undecaprenyl diphosphate => H+ + phosphate + Undecaprenyl phosphate in the cytosol. undecaprenyl-diphosphatase (EC 3.6.1.27), encoded by BTB_RS07040 or BTB_RS13805 or BTB_RS03735. MetaNetX MNXR55989.
- Peptidoglycan polymer (n-1 subunits) + Prenol-45n teichoic acid-glucose substituted <=> glycerol teichoic acid (n=45), linked, glucose substituted + Undecaprenyl phosphate in the cytosol. Teichoic acid glucose substituted export, no gene assigned. MetaNetX MNXR28653.
- Peptidoglycan polymer (n-1 subunits) + Prenol-45n teichoic acid <=> glycerol teichoic acid (n=45), linked, unsubstituted + Undecaprenyl phosphate in the cytosol. Teichoic acid unsubstituted export, no gene assigned. MetaNetX MNXR28652.
- Prenol-45n teichoic acid + 45 UDPglucose <=> 45 H+ + Prenol-45n teichoic acid-glucose substituted + 45 UDP in the cytosol. Polyglycerol-phosphate alpha-glucosyltransferase, encoded by BTB_RS27650. MetaNetX MNXR80491.
- Acetyl-CoA + D-Glucosamine 1-phosphate => N-Acetyl-D-glucosamine 1-phosphate + CoA + H+ in the cytosol. glucosamine-1-phosphate N-acetyltransferase (EC 2.3.1.157), encoded by BTB_RS00275 and BTB_RS00275. MetaNetX MNXR2417.
- ATP + Ammonium + Undecaprenyl-diphospho-N-acetylmuramoyl-(N-acetylglucosamine)-L-alanyl-D-glutamyl-L-lysyl-D-alanyl-D-alanine => ADP + H+ + phosphate + Undecaprenyl-diphospho-N-acetylmuramoyl-(N-acetylglucosamine)-L-alanyl-D-glutaminyl-L-lysyl-D-alanyl-D-alanine in the cytosol. glutamine synthetase (uaaAgld) (EC 6.3.1.2), encoded by BTB_RS18515. MetaNetX MNXR83019.
- Glycerol 3-phosphate + fa6coa,Iso-C16:0 CoA Isohexadecanoyl-CoA <=> 1-hexadecanoyl-sn-glycerol 3-phosphate + CoA in the cytosol. Hexadecanoyl(palmitoyl)-glycerol-3-phosphate O-acyltransferase, encoded by BTB_RS19530 and BTB_RS18080. MetaNetX MNXR80496.
- 1,2-Diisoheptadecanoyl-sn-glycerol + UDPglucose <=> H+ + Monoglucosyl-1,2 diisoheptadecanoylglycerol + UDP in the cytosol. isoheptadecanoyl-UDP-glucosyltransferase (monoglucosyl), encoded by BTB_RS02520. MetaNetX MNXR80528.
- Monoglucosyl-1,2 diisoheptadecanoylglycerol + UDPglucose <=> Diglucosyl-1,2 diisoheptadecanoylglycerol + H+ + UDP in the cytosol. isoheptadecanoyl-UDP-glucosyltransferase (diglucosyl), encoded by BTB_RS02520. MetaNetX MNXR80519.
- 24 CDPglycerol + Diglucosyl-1,2 diisoheptadecanoylglycerol <=> 24 CMP + 24 H+ + Isoheptadecanoyllipoteichoic acid (n=24), linked, unsubstituted in the cytosol. isoheptadecanoyl-lipoteichoic acid synthesis (n=24), linked, unsubstituted (EC 2.7.8.12), no gene assigned. MetaNetX MNXR28749.
- Isoheptadecanoyllipoteichoic acid (n=24), linked, unsubstituted + 24 UDPglucose <=> 24 H+ + Isoheptadecanoyllipoteichoic acid (n=24), linked, glucose substituted + 24 UDP in the cytosol. Isoheptadecanoyl-lipoteichoic acid synthesis n=24 linked glucose substituted, encoded by BTB_RS27650. MetaNetX MNXR80537.
- 24 D-alanine + 24 ATP + Isoheptadecanoyllipoteichoic acid (n=24), linked, unsubstituted => 24 AMP + 24 H2O + Isoheptadecanoyllipoteichoic acid (n=24), linked, D-alanine substituted + 24 Diphosphate in the cytosol. Isoheptadecanoyl-lipoteichoic acid synthesis n=24 unlinked D-alanine substituted, encoded by BTB_RS06965 or BTB_RS14550. MetaNetX MNXR28776.
- Isoheptadecanoyllipoteichoic acid (n=24), linked, unsubstituted + 24 UDP-N-acetyl-alpha-D-glucosamine(2-) <=> 24 H+ + Isoheptadecanoyllipoteichoic acid (n=24), linked, N-acetyl-D-glucosamine + 24 UDP in the cytosol. isoheptadecanoyl-lipoteichoic acid synthesis (n=24), linked, N-acetylglucosamine substituted (EC 2.7.8.-), encoded by BTB_RS26505. MetaNetX MNXR67457.
- 1,2-Diisopentadecanoyl-sn-glycerol + UDPglucose <=> H+ + Monoglucosyl-1,2 diisopentadecanoylglycerol + UDP in the cytosol. isopentadecanoyl-UDP-glucosyltransferase (monoglucosyl), encoded by BTB_RS02520. MetaNetX MNXR80531.
- Monoglucosyl-1,2 diisopentadecanoylglycerol + UDPglucose <=> Diglucosyl-1,2 diisopentadecanoylglycerol + H+ + UDP in the cytosol. isopentadecanoyl-UDP-glucosyltransferase (diglucosyl), encoded by BTB_RS02520. MetaNetX MNXR80522.
- 1,2-Diisotetradecanoyl-sn-glycerol + UDPglucose <=> H+ + Monoglucosyl-1,2 diisotetradecanoylglycerol + UDP in the cytosol. isotetradecanoyl-UDP-glucosyltransferase (monoglucosyl), encoded by BTB_RS02520. MetaNetX MNXR80530.
- Monoglucosyl-1,2 diisotetradecanoylglycerol + UDPglucose <=> Diglucosyl-1,2 diisotetradecanoylglycerol + H+ + UDP in the cytosol. isotetradecanoyl-UDP-glucosyltransferase (diglucosyl), encoded by BTB_RS02520. MetaNetX MNXR80521.
- 1,2-Diisohexadecanoyl-sn-glycerol + UDPglucose <=> H+ + Monoglucosyl-1,2 diisohexadecanoylglycerol + UDP in the cytosol. isohexadecanoyl-UDP-glucosyltransferase (monoglucosyl), encoded by BTB_RS02520. MetaNetX MNXR80533.
- Monoglucosyl-1,2 diisohexadecanoylglycerol + UDPglucose <=> Diglucosyl-1,2 diisohexadecanoylglycerol + H+ + UDP in the cytosol. isohexadecanoyl-UDP-glucosyltransferase (diglucosyl), encoded by BTB_RS02520. MetaNetX MNXR80524.
- 1,2-Diacyl-sn-glycerol (ditetradecanoyl, n-C14:0) + UDPglucose <=> H+ + Monoglucosyl-1,2 dimyristoylglycerol + UDP in the cytosol. Myristoyl-UDP-glucosyltransferase monoglucosyl, encoded by BTB_RS02520. MetaNetX MNXR80526.
- Monoglucosyl-1,2 dimyristoylglycerol + UDPglucose <=> Diglucosyl-1,2 dimyristoylglycerol + H+ + UDP in the cytosol. Myristoyl-UDP-glucosyltransferase diglucosyl, encoded by BTB_RS02520. MetaNetX MNXR80517.
- D-Glucosamine 1-phosphate <=> D-Glucosamine 6-phosphate in the cytosol. phosphoglucosamine mutase (EC 5.4.2.10), encoded by BTB_RS00950. MetaNetX MNXR4183.
- 1,2-Diacyl-sn-glycerol (dihexadecanoyl, n-C16:0) + UDPglucose <=> H+ + Monoglucosyl-1,2 dipalmitoylglycerol + UDP in the cytosol. Palmitoyl-UDP-glucosyltransferase monoglucosyl, encoded by BTB_RS02520. MetaNetX MNXR80525.
- Monoglucosyl-1,2 dipalmitoylglycerol + UDPglucose <=> Diglucosyl-1,2 dipalmitoylglycerol + H+ + UDP in the cytosol. Palmitoyl-UDP-glucosyltransferase diglucosyl, encoded by BTB_RS02520. MetaNetX MNXR80516.
- Glycerol 3-phosphate + Stearoyl-CoA (n-C18:0CoA) => 1-octadecanoyl-sn-glycerol 3-phosphate + CoA in the cytosol. Stearoyl-glycerol-3-phosphate O-acyltransferase, encoded by BTB_RS19530 and BTB_RS18080. MetaNetX MNXR92341.
- 1,2-Diacyl-sn-glycerol (dioctadecanoyl, n-C18:0) + UDPglucose => H+ + Monoglucosyl-1,2 distearoylglycerol + UDP in the cytosol. Stearoyl-UDP-glucosyltransferase monoglucosyl, encoded by BTB_RS02520. MetaNetX MNXR94335.
- Monoglucosyl-1,2 distearoylglycerol + UDPglucose => Diglucosyl-1,2 distearoylglycerol + H+ + UDP in the cytosol. Stearoyl-UDP-glucosyltransferase diglucosyl, encoded by BTB_RS02520. MetaNetX MNXR80518.
- 24 CDPglycerol + Diglucosyl-1,2 distearoylglycerol <=> 24 CMP + 24 H+ + Stearoyllipoteichoic acid (n=24), linked, unsubstituted in the cytosol. stearoyl-lipoteichoic acid synthesis (n=24), linked, unsubstituted (EC 2.7.8.12), no gene assigned. MetaNetX MNXR28748.
- Stearoyllipoteichoic acid (n=24), linked, unsubstituted + 24 UDPglucose <=> 24 H+ + Stearoyllipoteichoic acid (n=24), linked, glucose substituted + 24 UDP in the cytosol. Stearoyl-lipoteichoic acsd synthesis n=24 linked glucose substituted, encoded by BTB_RS27650. MetaNetX MNXR80536.
- 24 D-alanine + 24 ATP + Stearoyllipoteichoic acid (n=24), linked, unsubstituted => 24 AMP + 24 H2O + 24 Diphosphate + Stearoyllipoteichoic acid (n=24), linked, D-alanine substituted in the cytosol. Stearoyl-lipoteichoic acid synthesis n=24 unlinked D-alanine substituted, encoded by BTB_RS14550 or BTB_RS06965. MetaNetX MNXR28775.
- Stearoyllipoteichoic acid (n=24), linked, unsubstituted + 24 UDP-N-acetyl-alpha-D-glucosamine(2-) <=> 24 H+ + Stearoyllipoteichoic acid (n=24), linked, N-acetyl-D-glucosamine + 24 UDP in the cytosol. stearoyl-lipoteichoic acid synthesis (n=24), linked, N-acetylglucosamine substituted (EC 2.7.8.-), encoded by BTB_RS26505. MetaNetX MNXR67456.
- Glycerol 3-phosphate + Tetradecanoyl-CoA (n-C14:0CoA) <=> 1-tetradecanoyl-sn-glycerol 3-phosphate + CoA in the cytosol. Tetradecanoyl-CoA(myristoyl)-glycerol-3-phosphate O-acyltransferase, encoded by BTB_RS18080 and BTB_RS19530. MetaNetX MNXR28660.
- dTDP-4-dehydro-6-deoxy-alpha-D-glucose(2-) => dTDP-4-dehydro-6-deoxy-L-mannose(2-) in the cytosol. DTDP-4-Dehydrorhamnose 3, 5-Epimerase (EC 5.1.3.13), encoded by BTB_RS06240. MetaNetX MNXR74752.
- 24 CDPglycerol + Diglucosyl-1,2 dianteisoheptadecanoylglycerol <=> Anteisoheptadecanoyllipoteichoic acid (n=24), linked, unsubstituted + 24 CMP + 24 H+ in the cytosol. anteisoheptadecanoyl-lipoteichoic acid synthesis (n=24), linked, unsubstituted (EC 2.7.8.12), no gene assigned. MetaNetX MNXR28750.
- Anteisoheptadecanoyllipoteichoic acid (n=24), linked, unsubstituted + 24 UDPglucose <=> Anteisoheptadecanoyllipoteichoic acid (n=24), linked, glucose substituted + 24 H+ + 24 UDP in the cytosol. Anteisoheptadecanoyl-lipoteichoic acid synthesis n=24 linked glucose substituted, encoded by BTB_RS27650. MetaNetX MNXR80538.
- Anteisoheptadecanoyllipoteichoic acid (n=24), linked, unsubstituted + 24 D-alanine + 24 ATP => Anteisoheptadecanoyllipoteichoic acid (n=24), linked, D-alanine substituted + 24 AMP + 24 H2O + 24 Diphosphate in the cytosol. Anteisoheptadecanoyl-lipoteichoic acid synthesis n=24 unlinked D-alanine substituted, encoded by BTB_RS06965 or BTB_RS14550. MetaNetX MNXR28777.
- Anteisoheptadecanoyllipoteichoic acid (n=24), linked, unsubstituted + 24 UDP-N-acetyl-alpha-D-glucosamine(2-) <=> Anteisoheptadecanoyllipoteichoic acid (n=24), linked, N-acetyl-D-glucosamine + 24 H+ + 24 UDP in the cytosol. anteisoheptadecanoyl-lipoteichoic acid synthesis (n=24), linked, N-acetylglucosamine substituted (EC 2.7.8.-), encoded by BTB_RS26505. MetaNetX MNXR67458.
- Myristoyllipoteichoic acid (n=24), linked, unsubstituted + 24 UDPglucose <=> 24 H+ + Myristoyllipoteichoic acid (n=24), linked, glucose substituted + 24 UDP in the cytosol. Myristoyl-lipoteichoic acid synthesis n=24 linked glucose substituted, encoded by BTB_RS27650. MetaNetX MNXR80535.
- Palmitoyllipoteichoic acid (n=24), linked, unsubstituted + 24 UDPglucose <=> 24 H+ + Palmitoyllipoteichoic acid (n=24), linked, glucose substituted + 24 UDP in the cytosol. Palmitoyl-lipoteichoic acid synthesis n=24 linked glucose substituted, encoded by BTB_RS27650. MetaNetX MNXR80534.
- Anteisopentadecanoyllipoteichoic acid (n=24), linked, unsubstituted + 24 UDPglucose <=> Anteisopentadecanoyllipoteichoic acid (n=24), linked, glucose substituted + 24 H+ + 24 UDP in the cytosol. Anteisopentadecanoyl-lipoteichoic acid synthesis n=24 linked glucose substituted, encoded by BTB_RS27650. MetaNetX MNXR80541.
- Isotetradecanoyllipoteichoic acid (n=24), linked, unsubstituted + 24 UDPglucose <=> 24 H+ + Isotetradecanoyllipoteichoic acid (n=24), linked, glucose substituted + 24 UDP in the cytosol. Isotetradecanoyl-lipoteichoic acid synthesis n=24 linked glucose substituted, encoded by BTB_RS27650. MetaNetX MNXR80539.
- Isopentadecanoyllipoteichoic acid (n=24), linked, unsubstituted + 24 UDPglucose <=> 24 H+ + Isopentadecanoyllipoteichoic acid (n=24), linked, glucose substituted + 24 UDP in the cytosol. Isopentadecanoyl-lipoteichoic acid synthesis n=24 linked glucose substituted, encoded by BTB_RS27650. MetaNetX MNXR80540.
- Isohexadecanoyllipoteichoic acid (n=24), linked, unsubstituted + 24 UDPglucose <=> 24 H+ + Isohexadecanoyllipoteichoic acid (n=24), linked, glucose substituted + 24 UDP in the cytosol. Isohexadecanoyl-lipoteichoic acid synthesis n=24 linked glucose substituted, encoded by BTB_RS27650. MetaNetX MNXR80542.
- 24 D-alanine + 24 ATP + Myristoyllipoteichoic acid (n=24), linked, unsubstituted => 24 AMP + 24 H2O + Myristoyllipoteichoic acid (n=24), linked, D-alanine substituted + 24 Diphosphate in the cytosol. Myristoyl-lipoteichoic acid synthesis n=24 unlinked D-alanine substituted, encoded by BTB_RS06965 or BTB_RS14550. MetaNetX MNXR94336.
- 24 D-alanine + 24 ATP + Palmitoyllipoteichoic acid (n=24), linked, unsubstituted => 24 AMP + 24 H2O + Palmitoyllipoteichoic acid (n=24), linked, D-alanine substituted + 24 Diphosphate in the cytosol. Palmitoyl-lipoteichoic acid synthesis n=24 unlinked D-alanine substituted, encoded by BTB_RS06965 or BTB_RS14550. MetaNetX MNXR28773.
- Anteisopentadecanoyllipoteichoic acid (n=24), linked, unsubstituted + 24 D-alanine + 24 ATP => Anteisopentadecanoyllipoteichoic acid (n=24), linked, D-alanine substituted + 24 AMP + 24 H2O + 24 Diphosphate in the cytosol. Anteisopentadecanoyl-lipoteichoic acid synthesis n=24 unlinked D-alanine substituted, encoded by BTB_RS06965 or BTB_RS14550. MetaNetX MNXR80543.
- 24 D-alanine + 24 ATP + Isotetradecanoyllipoteichoic acid (n=24), linked, unsubstituted => 24 AMP + 24 H2O + Isotetradecanoyllipoteichoic acid (n=24), linked, D-alanine substituted + 24 Diphosphate in the cytosol. Isotetradecanoyl-lipoteichoic acid synthesis n=24 unlinked D-alanine substituted, encoded by BTB_RS06965 or BTB_RS14550. MetaNetX MNXR28778.
- 24 D-alanine + 24 ATP + Isopentadecanoyllipoteichoic acid (n=24), linked, unsubstituted => 24 AMP + 24 H2O + Isopentadecanoyllipoteichoic acid (n=24), linked, D-alanine substituted + 24 Diphosphate in the cytosol. Isopentadecanoyl-lipoteichoic acid synthesis n=24 unlinked D-alanine substituted, encoded by BTB_RS06965 or BTB_RS14550. MetaNetX MNXR28779.
- 24 D-alanine + 24 ATP + Isohexadecanoyllipoteichoic acid (n=24), linked, unsubstituted => 24 AMP + 24 H2O + Isohexadecanoyllipoteichoic acid (n=24), linked, D-alanine substituted + 24 Diphosphate in the cytosol. Isohexadecanoyl-lipoteichoic acid synthesis n=24 unlinked D-alanine substituted, encoded by BTB_RS06965 or BTB_RS14550. MetaNetX MNXR28781.
- Myristoyllipoteichoic acid (n=24), linked, unsubstituted + 24 UDP-N-acetyl-alpha-D-glucosamine(2-) <=> 24 H+ + Myristoyllipoteichoic acid (n=24), linked, N-acetyl-D-glucosamine + 24 UDP in the cytosol. myristoyl-lipoteichoic acid synthesis (n=24), linked, N-acetylglucosamine substituted (EC 2.7.8.-), encoded by BTB_RS26505. MetaNetX MNXR67455.
- Palmitoyllipoteichoic acid (n=24), linked, unsubstituted + 24 UDP-N-acetyl-alpha-D-glucosamine(2-) <=> 24 H+ + Palmitoyllipoteichoic acid (n=24), linked, N-acetyl-D-glucosamine + 24 UDP in the cytosol. palmitoyl-lipoteichoic acid synthesis (n=24), linked, N-acetylglucosamine substituted (EC 2.7.8.-), encoded by BTB_RS26505. MetaNetX MNXR67454.
- Anteisopentadecanoyllipoteichoic acid (n=24), linked, unsubstituted + 24 UDP-N-acetyl-alpha-D-glucosamine(2-) <=> Anteisopentadecanoyllipoteichoic acid (n=24), linked, N-acetyl-D-glucosamine + 24 H+ + 24 UDP in the cytosol. anteisopentadecanoyl-lipoteichoic acid synthesis (n=24), linked, N-acetylglucosamine substituted (EC 2.7.8.-), encoded by BTB_RS26505. MetaNetX MNXR67461.
- Isotetradecanoyllipoteichoic acid (n=24), linked, unsubstituted + 24 UDP-N-acetyl-alpha-D-glucosamine(2-) <=> 24 H+ + Isotetradecanoyllipoteichoic acid (n=24), linked, N-acetyl-D-glucosamine + 24 UDP in the cytosol. isotetradecanoyl-lipoteichoic acid synthesis (n=24), linked, N-acetylglucosamine substituted (EC 2.7.8.-), encoded by BTB_RS26505. MetaNetX MNXR67459.
- Isopentadecanoyllipoteichoic acid (n=24), linked, unsubstituted + 24 UDP-N-acetyl-alpha-D-glucosamine(2-) <=> 24 H+ + Isopentadecanoyllipoteichoic acid (n=24), linked, N-acetyl-D-glucosamine + 24 UDP in the cytosol. isopentadecanoyl-lipoteichoic acid synthesis (n=24), linked, N-acetylglucosamine substituted (EC 2.7.8.-), encoded by BTB_RS26505. MetaNetX MNXR67460.
- Isohexadecanoyllipoteichoic acid (n=24), linked, unsubstituted + 24 UDP-N-acetyl-alpha-D-glucosamine(2-) <=> 24 H+ + Isohexadecanoyllipoteichoic acid (n=24), linked, N-acetyl-D-glucosamine + 24 UDP in the cytosol. isohexadecanoyl-lipoteichoic acid synthesis (n=24), linked, N-acetylglucosamine substituted (EC 2.7.8.-), encoded by BTB_RS26505. MetaNetX MNXR67462.
- H+ + NADPH + UDP-N-acetyl-3-O-(1-carboxyvinyl)-D-glucosamine => NADP+ + UDP-N-acetylmuramate in the cytosol. UDP-N-acetylenolpyruvoylglucosamine reductase (EC 1.1.1.158), encoded by BTB_RS19825 or BTB_RS08285 or BTB_RS26015. MetaNetX MNXR55988.
- L-alanine + ATP + UDP-N-acetylmuramate => ADP + H+ + phosphate + UDP-N-acetylmuramoyl-L-alanine in the cytosol. UDP-N-acetylmuramoyl-L-alanine synthetase (EC 6.3.2.8), encoded by BTB_RS23795. MetaNetX MNXR55986.
- ATP + D-Glutamate + UDP-N-acetylmuramoyl-L-alanine => ADP + H+ + phosphate + UDP-N-acetylmuramoyl-L-alanyl-D-glutamate in the cytosol. UDP-N-acetylmuramoyl-L-alanyl-D-glutamate synthetase (EC 6.3.2.9), encoded by BTB_RS19840. MetaNetX MNXR5205.
- meso-2,6-Diaminoheptanedioate + ATP + UDP-N-acetylmuramoyl-L-alanyl-D-glutamate => ADP + H+ + phosphate + UDP-N-acetylmuramoyl-L-alanyl-D-gamma-glutamyl-meso-2,6-diaminopimelate in the cytosol. UDP-N-acetylmuramoyl-L-alanyl-D-glutamyl-meso-2,6-diaminopimelate synthetase (EC 6.3.2.13), encoded by BTB_RS19850. MetaNetX MNXR5186.
- D-Alanyl-D-alanine + ATP + UDP-N-acetylmuramoyl-L-alanyl-D-gamma-glutamyl-meso-2,6-diaminopimelate => ADP + H+ + phosphate + UDP-N-acetylmuramoyl-L-alanyl-D-glutamyl-meso-2,6-diaminopimeloyl-D-alanyl-D-alanine in the cytosol. UDP-N-acetylmuramoyl-L-alanyl-D-glutamyl-meso-2,6-diaminopimeloyl-D-alanyl-D-alanine synthetase (EC 6.3.2.15), no gene assigned. MetaNetX MNXR5251.
- Farnesyl diphosphate + 8 Isopentenyl diphosphate => 8 Diphosphate + Undecaprenyl diphosphate in the cytosol. Undecaprenyl diphosphate synthase (EC 2.5.1.31), encoded by BTB_RS19380. MetaNetX MNXR55990.
- 2-Octaprenyl-6-methoxy-1,4-benzoquinone + S-Adenosyl-L-methionine => 2-Octaprenyl-3-methyl-6-methoxy-1,4-benzoquinone + S-Adenosyl-L-homocysteine + H+ in the cytosol. URFGTT (EC 2.1.1.-), encoded by BTB_RS03135 or BTB_RS16735. MetaNetX MNXR56039.

Genes: BTB_RS26505, BTB_RS14550, BTB_RS06965, BTB_RS06975, BTB_RS06980, BTB_RS06970, BTB_RS00275, BTB_RS18515, BTB_RS19530, BTB_RS18080, BTB_RS02520, BTB_RS19845, BTB_RS30515, BTB_RS27425, BTB_RS07850, BTB_RS07385, BTB_RS11625, BTB_RS05610, BTB_RS00950, BTB_RS27650, BTB_RS06240, BTB_RS08040, BTB_RS08035, BTB_RS19850, BTB_RS19830, BTB_RS18760, BTB_RS21610, BTB_RS19840, BTB_RS23795, BTB_RS19825, BTB_RS08285, BTB_RS26015, BTB_RS07040, BTB_RS13805, BTB_RS03735, BTB_RS19380, BTB_RS03135, BTB_RS16735